One subsystem of EMBL GEMs Lactobacillus saerimneri DSM 16049, a genome-scale metabolic model of Lactobacillus saerimneri DSM 16049: 17 reactions and 15 genes.
The model file names no subsystems; reactions are grouped by the subsystem or pathway that their identifiers have in BiGG, VMH, KEGG or MetaCyc, so a group may be only a fragment of its pathway.

- L-Aspartate + GTP + IMP => N6-(1,2-Dicarboxyethyl)-AMP + GDP + 2 H+ + Phosphate in the cytosol. Adenylosuccinate synthase (EC 6.3.4.4), encoded by WP_027826187.1.
- N6-(1,2-Dicarboxyethyl)-AMP <=> AMP + Fumarate in the cytosol. Adenylsuccinate lyase (EC 4.3.2.2), encoded by WP_027826183.1.
- (S)-2-[5-Amino-1-(5-phospho-D-ribosyl)imidazole-4-carboxamido]succinate <=> 5-Amino-1-(5-Phospho-D-ribosyl)imidazole-4-carboxamide + Fumarate in the cytosol. Adenylosuccinate lyase (EC 4.3.2.2), encoded by WP_027826183.1.
- (S)-Dihydroorotate + Fumarate => Orotate + Succinate in the cytosol. Fumarate dependent DHORD (EC 1.3.98.1), encoded by WP_027826544.1.
- Orotidine 5'-phosphate + Diphosphate <=> Orotate + 5-Phospho-alpha-D-ribose 1-diphosphate in the cytosol. Orotate phosphoribosyltransferase (EC 2.4.2.10), encoded by WP_027826580.1.
- ATP + Aminoimidazole-riboside => ADP + 5-amino-1-(5-phospho-D-ribosyl)imidazole + H+ in the cytosol. Aminoimidazole riboside kinase, no gene assigned.
- L-Aspartate + Carbamoyl phosphate => N-Carbamoyl-L-aspartate + H+ + Phosphate in the cytosol. Aspartate carbamoyltransferase (EC 2.1.3.2), encoded by WP_027826587.1.
- (S)-Dihydroorotate + H2O <=> N-Carbamoyl-L-aspartate + H+ in the cytosol. Dihydroorotase (EC 3.5.2.3), encoded by WP_027826586.1.
- ATP + L-Glutamine + H2O + UTP => ADP + CTP + L-Glutamate + 2 H+ + Phosphate in the cytosol. CTP synthase (glutamine) (EC 6.3.4.2), encoded by WP_027826493.1.
- (S)-Dihydroorotate + O2 => Hydrogen peroxide + Orotate in the cytosol. Dihydoorotic acid dehydrogenase  irreversible (EC 1.3.99.11), encoded by WP_027826544.1 or (WP_027826582.1 and WP_027826583.1).
- H2O + IMP <=> 5-Formamido-1-(5-phospho-D-ribosyl)imidazole-4-carboxamide in the cytosol. IMP cyclohydrolase (EC 3.5.4.10), no gene assigned.
- H2O + IMP + NAD+ => H+ + NADH + Xanthosine 5'-phosphate in the cytosol. IMP dehydrogenase (EC 1.1.1.205), encoded by WP_009553922.1.
- ATP + Ammonium + Xanthosine 5'-phosphate => AMP + GMP + 2 H+ + Diphosphate in the cytosol. GMP synthase (EC 6.3.5.2), encoded by WP_027826634.1.
- DATP + GMP <=> DADP + GDP in the cytosol. Guanylate kinase  GMPdATP (EC 2.7.4.8), encoded by gmk.
- ATP + L-Glutamine + H2O + Xanthosine 5'-phosphate => AMP + L-Glutamate + GMP + 2 H+ + Diphosphate in the cytosol. GMP synthase (EC 6.3.5.2), encoded by WP_027826379.1 or WP_027826420.1 or WP_027826634.1.
- H+ + Orotidine 5'-phosphate => CO2 + UMP in the cytosol. Orotidine-5'-phosphate decarboxylase (EC 4.1.1.23), encoded by WP_027826581.1.
- 5-amino-1-(5-phospho-D-ribosyl)imidazole-4-carboxylate + L-Aspartate + ATP => (S)-2-[5-Amino-1-(5-phospho-D-ribosyl)imidazole-4-carboxamido]succinate + ADP + H+ + Phosphate in the cytosol. Phosphoribosylaminoimidazolesuccinocarboxamide synthase (EC 6.3.2.6), no gene assigned.

Genes: WP_027826183.1, WP_027826187.1, WP_027826587.1, WP_027826493.1, WP_027826544.1, WP_027826582.1, WP_027826583.1, WP_027826586.1, gmk, WP_027826634.1, WP_027826379.1, WP_027826420.1, WP_009553922.1, WP_027826581.1, WP_027826580.1

Subsystem: Purine and Pyrimidine Biosynthesis